One subsystem of AGORA2 Bacillus cereus BAG5O 1, a genome-scale metabolic model of Bacillus cereus BAG5O 1, version 2.01: 14 reactions and 27 genes.

reaction | equation | compartment | EC | gene rule | PMID
2-Hydroxy-3-oxoadipate glyoxylate-lyase (carboxylating) | 2-Hydroxy-3-oxoadipate + CO2 ⇌ 2-Oxoglutarate + glyoxylate + H+ | cytosol | - | WP_001059229.1 or IEC_RS20170 | -
glu-L[c]:ferredoxin oxidoreductase (transaminating) | Oxidized ferredoxin + 2 L-glutamate ⇌ 2-Oxoglutarate + Reduced ferredoxin + L-glutamine | cytosol | 1.4.7.1 | 1053188.3.2802_5.peg | -
Glyoxylate Oxidase | glyoxylate + H2O + NAD+ → 2 H+ + NADH + oxalate(2-) | cytosol | - | IEC_RS13175 or IEC_RS01115 or WP_000716471.1 or IEC_RS02620 or WP_000227308.1 or WP_000028366.1 | -
Glyoxylate:NADP+ oxidoreductase (CoA-oxalylating) | CoA + glyoxylate + NADP+ ⇌ NADPH + oxalyl-CoA | cytosol | - | WP_001081119.1 or WP_000840632.1 | -
Glyoxylate synthase, reversible | CoA + H+ + L-malate ⇌ Acetyl-CoA + glyoxylate + H2O | cytosol | 2.3.3.9 | 1053188.3.356_44.peg | -
Glycolate dehydrogenase (NAD) | glyoxylate + H+ + NADH → glycolate + NAD+ | cytosol | 1.1.1.26 | ((IEC_RS20420 or IEC_RS03315) and (IEC_RS20420 or IEC_RS03315)) or (IEC_RS03315 or IEC_RS20420) | -
Glycolaldehyde dehydrogenase | glycolaldehyde + H2O + NAD+ ⇌ glycolate + 2 H+ + NADH | cytosol | 1.2.1.21 | - | -
Glycolate oxidase | glycolate + O2 → glyoxylate + Hydrogen peroxide | cytosol | 1.1.3.15 | WP_000209621.1 or (unknown gene and IEC_RS02675) | -
Glycolate Dehydrogenase (NADP) | glyoxylate + H+ + NADPH → glycolate + NADP+ | cytosol | 1.1.1.79 | (IEC_RS03315 or IEC_RS20420) and (IEC_RS03315 or IEC_RS20420) | -
(R)-3-Hydroxybutanoyl-CoA:NADP+ oxidoreductase | (R)-3-hydroxybutanoyl-CoA(4-) + NADP+ ⇌ Acetoacetyl-CoA + H+ + NADPH | cytosol | - | (WP_000250411.1 or IEC_RS02775) or (WP_000250411.1 or IEC_RS02775) | -
Formate Dehydrogenase | Formate + NAD+ → CO2 + NADH | cytosol | 1.2.1.2 | (IEC_RS13270 or IEC_RS26005) or (IEC_RS26000 or IEC_RS13255) | -
Phosphoglycolate Phosphatase | 2-phosphonatoglycolate(3-) + H2O → glycolate + phosphate | cytosol | 3.1.3.18 | WP_000101563.1 or IEC_RS07110 or WP_001024225.1 or WP_000288768.1 | -
tartronate semialdehyde reductase irreversible | 2-Hydroxy-3-oxopropanoate + H+ + NADH → D-glycerate + NAD+ | cytosol | - | IEC_RS16090 or IEC_RS16090 | -
tartronate semialdehyde reductase, NADP | 2-Hydroxy-3-oxopropanoate + H+ + NADPH ⇌ D-glycerate + NADP+ | cytosol | 1.1.1.60 | IEC_RS16090 or IEC_RS16090 | -

Genes: WP_001059229.1, IEC_RS20170, WP_000250411.1, IEC_RS02775, IEC_RS13270, IEC_RS26005, IEC_RS26000, IEC_RS13255, 1053188.3.2802_5.peg, IEC_RS13175, IEC_RS01115, WP_000716471.1, IEC_RS02620, WP_000227308.1, WP_000028366.1, WP_001081119.1, WP_000840632.1, 1053188.3.356_44.peg, IEC_RS20420, IEC_RS03315, WP_000209621.1, IEC_RS02675, WP_000101563.1, IEC_RS07110, WP_001024225.1, WP_000288768.1, IEC_RS16090

Subsystem: Glyoxylate and dicarboxylate metabolism